1293598.4 (emmamglass/ProbioticsAndWomensHealth): Phenylpropanoid biosynthesis
Organism: Lacticaseibacillus saniviri JCM 17471 = DSM 24301
3 reactions and 2 genes.
The model file names no subsystems; reactions are grouped by the subsystem or pathway that their identifiers have in BiGG, VMH, KEGG or MetaCyc, so a group may be only a fragment of its pathway.
Gene identifiers with a prefix, such as tfr:BR63_07750, appear to be sequence matches in KEGG and can belong to other species.

1. phenylacrylic acid decarboxylase, EC 4.1.1.-
   4-Coumarate + H+ => 4-Vinylphenol + CO2  (cytosol)
   Genes: tfr:BR63_07750

2. rxn02415, EC 4.1.1.-
   Caffeate + H+ => 3,4-Dihydroxystyrene + CO2  (cytosol)
   Genes: tfr:BR63_07750

3. Beta-D-Glucosyl-2-Coumarinate Glucohydrolase, EC 3.2.1.21
   beta-D-Glucosyl-2-coumarinate + H2O <=> 2-Coumarinate + beta-D-Glucose  (cytosol)
   Genes: now:GBF35_11770

Genes: tfr:BR63_07750, now:GBF35_11770